Lysine biosynthesis - Nostoc sp. UHCC 0702
KEGG pathway nosu00300
Organism: Nostoc sp. UHCC 0702 (Prokaryotes > Bacteria > Cyanobacteriota > Nostoc)
Derived from the reference map by orthology, which does not show that the pathway is active here.
Only part of this genome's gene assignments is listed here.
Class: Metabolism > Amino acid metabolism

## Reactions
4-Phospho-L-aspartate => L-Aspartate 4-semialdehyde. L-Aspartate 4-semialdehyde + Orthophosphate + NADP+ <=> 4-Phospho-L-aspartate + NADPH + H+ (R02291, EC 1.2.1.11). Catalysed by aspartate-semialdehyde dehydrogenase: JYQ62_28335.
L-Aspartate 4-semialdehyde => (2S,4S)-4-Hydroxy-2,3,4,5-tetrahydrodipicolinate. L-Aspartate 4-semialdehyde + Pyruvate <=> (2S,4S)-4-Hydroxy-2,3,4,5-tetrahydrodipicolinate + H2O (R10147, EC 4.3.3.7). Catalysed by 4-hydroxy-tetrahydrodipicolinate synthase: dapA (JYQ62_28340).
meso-2,6-Diaminoheptanedioate => L-Lysine. meso-2,6-Diaminoheptanedioate <=> L-Lysine + CO2 (R00451, EC 4.1.1.20). Catalysed by diaminopimelate decarboxylase: JYQ62_02695.
UDP-N-acetylmuramoyl-L-alanyl-gamma-D-glutamyl-meso-2,6-diaminopimelate => UDP-N-acetylmuramoyl-L-alanyl-D-glutamyl-6-carboxy-L-lysyl-D-alanyl-D-alanine. ATP + UDP-N-acetylmuramoyl-L-alanyl-gamma-D-glutamyl-meso-2,6-diaminopimelate + D-Alanyl-D-alanine <=> ADP + Orthophosphate + UDP-N-acetylmuramoyl-L-alanyl-D-glutamyl-6-carboxy-L-lysyl-D-alanyl-D-alanine (R04617, EC 6.3.2.10). Catalysed by UDP-N-acetylmuramoyl-tripeptide--D-alanyl-D-alanine ligase: JYQ62_21195.

## Modules complete in this genome
Lysine biosynthesis, DAP aminotransferase pathway, aspartate => lysine (M00527)
